One subsystem of Path2Models BMID000000142465, a genome-scale metabolic model of Nocardiopsis alba (strain ATCC BAA-2165 / BE74): 14 reactions and 10 genes.
The model assigns no subsystems; reactions are grouped by the KEGG pathway of their KEGG reaction, so a group may be only a fragment of its pathway. Arrows are two-way because the pipeline did not curate directions.

- CoA + 3-oxohexanoyl-CoA <-> acetyl-CoA(4-) + butanoyl-CoA in the intracellular. butanoyl-CoA:acetyl-CoA C-butanoyltransferase (EC 2.3.1.155, 2.3.1.16, 2.3.1.9), encoded by B005_1317 or B005_2871 or B005_3229.
- H2O + trans-hex-2-enoyl-CoA <-> (S)-3-hydroxyhexanoyl-CoA in the intracellular. (S)-Hydroxyhexanoyl-CoA hydro-lyase (EC 4.2.1.-, 4.2.1.17, 4.2.1.74), encoded by B005_2460 or B005_2746.
- H2O + trans-oct-2-enoyl-CoA <-> (S)-3-hydroxyoctanoyl-CoA in the intracellular. (S)-Hydroxyoctanoyl-CoA hydro-lyase (EC 4.2.1.17, 4.2.1.74), encoded by B005_2460 or B005_2746.
- H2O + trans-dec-2-enoyl-CoA <-> (S)-3-hydroxydecanoyl-CoA in the intracellular. (S)-Hydroxydecanoyl-CoA hydro-lyase (EC 4.2.1.17, 4.2.1.74), encoded by B005_2460 or B005_2746.
- H2O + trans-dodec-2-enoyl-CoA(4-) <-> (S)-3-hydroxylauroyl-CoA in the intracellular. (S)-3-Hydroxydodecanoyl-CoA hydro-lyase (EC 4.2.1.17, 4.2.1.74), encoded by B005_2460 or B005_2746.
- H2O + trans-tetradec-2-enoyl-CoA <-> (S)-3-hydroxytetradecanoyl-CoA in the intracellular. (S)-3-Hydroxytetradecanoyl-CoA hydro-lyase (EC 4.2.1.17, 4.2.1.74), encoded by B005_2460 or B005_2746.
- H2O + (E)-hexadec-2-enoyl-CoA <-> (S)-3-hydroxypalmitoyl-CoA in the intracellular. (S)-3-Hydroxyhexadecanoyl-CoA hydro-lyase (EC 4.2.1.17, 4.2.1.74), encoded by B005_2460 or B005_2746.
- H(+) + (E)-hexadec-2-enoyl-CoA + NADPH <-> NADP(+) + palmitoyl-CoA in the intracellular. hexadecanoyl-CoA:NADP+ trans-2-oxidoreductase (EC 1.3.1.38, 1.3.1.8), encoded by B005_0176.
- H(+) + NADPH + trans-tetradec-2-enoyl-CoA <-> myristoyl-CoA(4-) + NADP(+) in the intracellular. trans-Tetradec-2-enoyl-CoA reductase (EC 1.3.1.38, 1.3.1.8), encoded by B005_0176.
- H(+) + NADPH + trans-dodec-2-enoyl-CoA(4-) <-> lauroyl-CoA(4-) + NADP(+) in the intracellular. trans-Dodec-2-enoyl-CoA reductase (EC 1.3.1.38, 1.3.1.8), encoded by B005_0176.
- H(+) + trans-dec-2-enoyl-CoA + NADPH <-> decanoyl-CoA + NADP(+) in the intracellular. trans-Dec-2-enoyl-CoA reductase (EC 1.3.1.38, 1.3.1.8), encoded by B005_0176.
- H(+) + NADPH + trans-oct-2-enoyl-CoA <-> octanoyl-CoA(4-) + NADP(+) in the intracellular. trans-Oct-2-enoyl-CoA reductase (EC 1.3.1.38, 1.3.1.8), encoded by B005_0176.
- H(+) + NADPH + trans-hex-2-enoyl-CoA <-> NADP(+) + hexanoyl-CoA in the intracellular. trans-Hex-2-enoyl-CoA reductase (EC 1.3.1.38, 1.3.1.8), encoded by B005_0176.
- H2O + palmitoyl-CoA <-> H(+) + palmitate + CoA in the intracellular. Palmitoyl-CoA hydrolase (EC 3.1.2.2, 3.1.2.22), encoded by B005_0985 or B005_0091 or B005_0419 or B005_3828.

Subsystem: Fatty acid elongation